One subsystem of KBase model GCF_000011705.1, a genome-scale metabolic model of Burkholderia mallei ATCC 23344: 19 reactions and 21 genes.
The model file names no subsystems; reactions are grouped by the subsystem or pathway that their identifiers have in BiGG, VMH, KEGG or MetaCyc, so a group may be only a fragment of its pathway.

1. acetyl-CoA:L-serine O-acetyltransferase, EC 2.3.1.30
   Acetyl-CoA + L-Serine -> CoA + O-Acetyl-L-serine  (cytosol)
   Genes: BMAA0041 and BMA1662 and BMAA0930

2. O3-acetyl-L-serine:hydrogen-sulfide 2-amino-2-carboxyethyltransferase, EC 2.5.1.47, 2.5.1.65
   H2S + O-Acetyl-L-serine -> Acetate + L-Cysteine  (cytosol)
   Genes: BMA1621 or BMA0418

3. O-Acetyl-L-homoserine succinate-lyase (adding cysteine), EC 2.5.1.48
   L-Cysteine + O-Acetyl-L-homoserine <-> Acetate + H+ + Cystathionine  (cytosol)
   Genes: BMAA1317

4. L-Cysteine hydrogen-sulfide-lyase (deaminating; pyruvate-forming), EC 4.1.99.1, 4.4.1.1, 4.4.1.28
   H2O + L-Cysteine -> NH3 + Pyruvate + H+ + H2S  (cytosol)
   Genes: BMA1314

5. O4-succinyl-L-homoserine:hydrogen sulfide S-(3-amino-3-carboxypropyl)transferase, EC 2.5.1.-, 2.5.1.48
   H2S + O-Succinyl-L-homoserine -> Succinate + Homocysteine  (cytosol)
   Genes: BMAA1890 and BMAA1713

6. 5-Methyltetrahydropteroyltri-L-glutamate:L-homocysteine S-methyltransferase, EC 2.1.1.14
   Homocysteine + 5-Methyltetrahydropteroyltri-L-glutamate <-> L-Methionine + Tetrahydropteroyltri-L-glutamate  (cytosol)
   Genes: BMA0467

7. ATP:L-methionine S-adenosyltransferase, EC 2.5.1.6
   H2O + ATP + L-Methionine -> Phosphate + PPi + S-Adenosyl-L-methionine + H+  (cytosol)
   Genes: BMA3262

8. S-adenosyl-L-methionine carboxy-lyase [(5-deoxy-5-adenosyl)(3-aminopropyl)methylsulfonium-forming], EC 4.1.1.50
   S-Adenosyl-L-methionine + H+ -> CO2 + S-Adenosylmethioninamine  (cytosol)

9. S-Adenosylmethioninamine:putrescine 3-aminopropyltransferase, EC 2.5.1.16
   Putrescine + S-Adenosylmethioninamine -> H+ + 5-Methylthioadenosine + Spermidine  (cytosol)
   Genes: BMA2470 and BMA1944

10. Methylthioadenosine methylthioribohydrolase, EC 3.2.2.16, 3.2.2.9
   H2O + 5-Methylthioadenosine <-> Adenine + 5-Methylthio-D-ribose  (cytosol)
   Genes: BMA0929

11. S-Adenosyl-L-homocysteine homocysteinylribohydrolase, EC 3.2.2.9
   H2O + S-Adenosyl-homocysteine <-> Adenine + S-Ribosylhomocysteine  (cytosol)
   Genes: BMA0929

12. L-methionine:oxidized-thioredoxin S-oxidoreductase, EC 1.8.4.13, 1.8.4.14
   H2O + L-Methionine + trdox <-> L-Methionine S-oxide + trdrd  (cytosol)
   Genes: BMA0356

13. O-acetyl-L-homoserine acetate-lyase (L-homocysteine forming)
   H2S2O3 + O-Acetyl-L-homoserine + trdrd -> Acetate + H+ + Sulfite + Homocysteine + trdox  (cytosol)
   Genes: BMAA1890 and BMAA1713

14. S-Adenosyl-L-homocysteine hydrolase, EC 3.3.1.1
   H2O + S-Adenosyl-homocysteine <-> Homocysteine + Adenosine  (cytosol)
   Genes: BMA0628 and BMA2842 and BMA2875

15. 5-Methyltetrahydrofolate:L-homocysteine S-methyltransferase, EC 2.1.1.13
   Homocysteine + 5-Methyltetrahydrofolate -> L-Methionine + Tetrahydrofolate  (cytosol)

16. 2-keto-4-methylthiobutyrate transamination, EC 2.6.1.5, 2.6.1.57
   L-Glutamate + 4-methylthio 2-oxobutyrate <-> 2-Oxoglutarate + L-Methionine  (cytosol)
   Genes: BMA1801 and BMA2971

17. O-acetyl-L-homoserine:hydrogen sulfide S-(3-amino-3-carboxypropyl)transferase, EC 2.5.1.49, 4.2.99.10
   H2S + O-Acetyl-L-homoserine -> Acetate + Homocysteine  (cytosol)
   Genes: BMAA1890 and BMAA1713

18. O-Succinyl-L-homoserine succinate-lyase (deaminating; 2-oxobutanoate-forming), EC 2.5.1.48, 4.3.1.-
   H2O + O-Succinyl-L-homoserine -> NH3 + Succinate + H+ + 2-Oxobutyrate  (cytosol)
   Genes: BMAA1317

19. Acetyl-CoA:L-homoserine O-acetyltransferase, EC 2.3.1.31
   Acetyl-CoA + L-Homoserine -> CoA + O-Acetyl-L-homoserine  (cytosol)
   Genes: BMA3246

Subsystem: Cysteine and methionine metabolism